One subsystem of lane121s003963_shovill (franciscozorrilla/soil_auxo), a genome-scale metabolic model of an organism or community that the file does not name: 4 reactions and 4 genes.
The model file names no subsystems; reactions are grouped by the subsystem or pathway that their identifiers have in BiGG, VMH, KEGG or MetaCyc, so a group may be only a fragment of its pathway.

1. 3-hydroxyacyl-CoA dehydratase (3-hydroxyisobutyryl-CoA) (mitochondria), EC 4.2.1.17
   2-Methylprop-2-enoyl-CoA + H2O -> (S)-3-Hydroxyisobutyryl-CoA  (cytosol)
   Rhea 31175, 31176; KEGG R04224; MetaNetX MNXR138263

2. 2-oxoisovalerate dehydrogenase (acylating; 4-methyl-2-oxopentaoate), EC 1.2.1.25
   4-Methyl-2-oxopentanoate + CoA + NAD+ <-> CO2 + Isovaleryl-CoA + NADH  (cytosol)
   Genes: contig00004_120 and contig00004_121 and contig00004_122 and contig00004_123
   Rhea 25177, 25178; KEGG R01651; MetaNetX MNXR102172

3. 2-oxoisovalerate dehydrogenase (acylating; 3-methyl-2-oxobutanoate), EC 1.2.1.25
   3-Methyl-2-oxobutanoate + CoA + NAD+ -> CO2 + Isobutyryl-CoA + NADH  (cytosol)
   Genes: contig00004_120 and contig00004_121 and contig00004_122 and contig00004_123
   Rhea 13997, 13998; KEGG R01210; MetaNetX MNXR102173

4. 2-oxoisovalerate dehydrogenase (acylating; 3-methyl-2-oxopentanoate), EC 1.2.1.25
   (S)-3-Methyl-2-oxopentanoate + CoA + NAD+ -> 2-Methylbutanoyl-CoA + CO2 + NADH  (cytosol)
   Genes: contig00004_120 and contig00004_121 and contig00004_122 and contig00004_123
   Rhea 30907, 30908; MetaNetX MNXR102174

Genes: contig00004_120, contig00004_121, contig00004_122, contig00004_123

Subsystem: Valine, leucine and isoleucine degradation